prodigiosin biosynthesis in an organism that the file does not name
Subsystem of Halo_GEM_v2 (Halo-GEM), a genome-scale metabolic model of an organism that the file does not name. It holds 3 reactions and 1 gene.

1. malonyl-[PigH]--pyrrolyl-2-carboxyl-2-carboxyl-S-[PigJ acyl-carrier protein] malonyltransferase (decarboxylating) (RXN-15782)
   H+ + PigJ-pyrrole-2-carboxylate + Malonyl-acyl-carrierprotein- => CO2 + PigH-3-oxo-3-1H-pyrrol-2-yl-propanoate + ACP  (cytosol)
   Genes: TD01GL002477

2. ketoacyl synthase (RXN-15784)
   PigH-3-oxo-3-1H-pyrrol-2-yl-propanoate + L-Serine => CO2 + H2O + 4-hydroxy-2,2'-bipyrrole-5-methanol + ACP  (cytosol)
   Genes: TD01GL002477

3. malonyl-CoA:[PigH PKS] malonyltransferase (RXN-15783)
   Malonyl CoA + ACP => CoA + Malonyl-acyl-carrierprotein-  (cytosol)
   Genes: TD01GL002477